Transport, extracellular in an organism or community that the file does not name
Subsystem of Muricomes_sp000509105_MODEL (pavan-kumar-s/community_modelling), a genome-scale metabolic model of an organism or community that the file does not name. It holds 22 reactions and 26 genes.
The model file names no subsystems; reactions are grouped by the subsystem or pathway that their identifiers have in BiGG, VMH, KEGG or MetaCyc, so a group may be only a fragment of its pathway.

1. O2 transport via diffusion (rxn05468_c0)
   O2 [extracellular space] => O2 [cytosol]

2. Proton sodium antiport (rxn05209_c0)
   2 H+ [cytosol] + Na+ [extracellular space] <=> 2 H+ [extracellular space] + Na+ [cytosol]
   Genes: Muricomes_sp000509105.CDS.2114 or (Muricomes_sp000509105.CDS.1293 and Muricomes_sp000509105.CDS.1150) or Muricomes_sp000509105.CDS.3915 or (Muricomes_sp000509105.CDS.287 and Muricomes_sp000509105.CDS.3914 and Muricomes_sp000509105.CDS.1896) or Muricomes_sp000509105.CDS.3542 or Muricomes_sp000509105.CDS.3538 or (Muricomes_sp000509105.CDS.3240 and Muricomes_sp000509105.CDS.2801) or Muricomes_sp000509105.CDS.2249 or (Muricomes_sp000509105.CDS.3240 and Muricomes_sp000509105.CDS.4185 and Muricomes_sp000509105.CDS.2801) or Muricomes_sp000509105.CDS.2685 or Muricomes_sp000509105.CDS.2685

3. Transport of succinate, extracellular (rxn05654_c0), EC 2.A.56.-.-
   Succinate [extracellular space] + H+ [extracellular space] <=> Succinate [cytosol] + H+ [cytosol]
   Genes: Muricomes_sp000509105.CDS.1506

4. Cob(1)alamin transport via ABC system (periplasm) (rxn08192_c0), EC 3.6.3.33
   H2O [cytosol] + ATP [cytosol] + Cbl [extracellular space] => ADP [cytosol] + Phosphate [cytosol] + H+ [cytosol] + Cbl [cytosol]
   Genes: Muricomes_sp000509105.CDS.3531 or Muricomes_sp000509105.CDS.3530

5. Branched chain amino acid:H+ symporter (Isoleucine) (rxn05244_c0)
   H+ [extracellular space] + L-Isoleucine [extracellular space] <=> H+ [cytosol] + L-Isoleucine [cytosol]
   Genes: Muricomes_sp000509105.CDS.3904 and Muricomes_sp000509105.CDS.3905

6. Thiamine transporter (rxn09657_c0)
   H+ [extracellular space] + Thiamin [extracellular space] <=> H+ [cytosol] + Thiamin [cytosol]
   Genes: Muricomes_sp000509105.CDS.576 and Muricomes_sp000509105.CDS.3078

7. Cobalt-ABC transport (rxn05166_c0)
   H2O [cytosol] + ATP [cytosol] + Co2+ [extracellular space] => ADP [cytosol] + Phosphate [cytosol] + H+ [cytosol] + Co2+ [cytosol]
   Genes: Muricomes_sp000509105.CDS.2377 or Muricomes_sp000509105.CDS.2375 or Muricomes_sp000509105.CDS.2374 or Muricomes_sp000509105.CDS.2373

8. choline transport via proton symport (periplasm) (rxn08213_c0)
   H+ [extracellular space] + Choline [extracellular space] <=> H+ [cytosol] + Choline [cytosol]
   Genes: Muricomes_sp000509105.CDS.2453

9. Methanol diffusion (rxn10570_c0)
   Methanol [extracellular space] <=> Methanol [cytosol]

10. L-methionine reversible transport via proton symport (rxn09672_c0)
   H+ [extracellular space] + L-Methionine [extracellular space] <=> L-Methionine [cytosol] + H+ [cytosol]

11. Pantothenate reversible transport via proton symport (rxn05308_c0)
   PAN [extracellular space] + H+ [extracellular space] <=> PAN [cytosol] + H+ [cytosol]

12. Biotin uptake (rxn09693_c0)
   BIOT [extracellular space] + H+ [extracellular space] <=> H+ [cytosol] + BIOT [cytosol]

13. spermidine transport in via proton antiport (rxn05652_c0)
   H+ [extracellular space] + Spermidine [cytosol] <=> Spermidine [extracellular space] + H+ [cytosol]

14. Nicotinate transport (Plasma membrane) (rxn05310_c0)
   Niacin [extracellular space] <=> Niacin [cytosol]

15. Transport of putrescine, extracellular (rxn05687_c0)
   H+ [extracellular space] + Putrescine [extracellular space] <=> Putrescine [cytosol] + H+ [cytosol]

16. PHEt6 (rxn05306_c0), EC 2.A.3.1.-
   L-Phenylalanine [extracellular space] + H+ [extracellular space] <=> H+ [cytosol] + L-Phenylalanine [cytosol]

17. L-alanine transport in via proton symport (rxn05496_c0)
   L-Alanine [extracellular space] + H+ [extracellular space] <=> H+ [cytosol] + L-Alanine [cytosol]

18. ARGt2 (rxn05303_c0)
   H+ [extracellular space] + L-Arginine [extracellular space] <=> H+ [cytosol] + L-Arginine [cytosol]

19. S-adenosylmethionine permease SAM3 (rxn09696_c0)
   H+ [extracellular space] + S-Adenosyl-L-methionine [extracellular space] <=> H+ [cytosol] + S-Adenosyl-L-methionine [cytosol]

20. L-cysteine reversible transport via proton symport (rxn09690_c0)
   H+ [extracellular space] + L-Cysteine [extracellular space] <=> L-Cysteine [cytosol] + H+ [cytosol]

21. L-proline transport in via proton symport (rxn05638_c0)
   H+ [extracellular space] + L-Proline [extracellular space] <=> H+ [cytosol] + L-Proline [cytosol]

22. dTTP reversible uniport (rxn09686_c0)
   TTP [extracellular space] => TTP [cytosol]

Genes: Muricomes_sp000509105.CDS.2114, Muricomes_sp000509105.CDS.1293, Muricomes_sp000509105.CDS.1150, Muricomes_sp000509105.CDS.3915, Muricomes_sp000509105.CDS.287, Muricomes_sp000509105.CDS.3914, Muricomes_sp000509105.CDS.1896, Muricomes_sp000509105.CDS.3542, Muricomes_sp000509105.CDS.3538, Muricomes_sp000509105.CDS.3240, Muricomes_sp000509105.CDS.2801, Muricomes_sp000509105.CDS.2249, Muricomes_sp000509105.CDS.4185, Muricomes_sp000509105.CDS.2685, Muricomes_sp000509105.CDS.1506, Muricomes_sp000509105.CDS.3531, Muricomes_sp000509105.CDS.3530, Muricomes_sp000509105.CDS.3904, Muricomes_sp000509105.CDS.3905, Muricomes_sp000509105.CDS.576, Muricomes_sp000509105.CDS.3078, Muricomes_sp000509105.CDS.2377, Muricomes_sp000509105.CDS.2375, Muricomes_sp000509105.CDS.2374, Muricomes_sp000509105.CDS.2373, Muricomes_sp000509105.CDS.2453